AGORA2 Lactobacillus paracasei subsp paracasei Lpp120: Peptide metabolism
Organism: Lactobacillus paracasei subsp paracasei Lpp120
18 reactions and 1 gene.
Reactions are grouped by the subsystem they have in other AGORA2 strains.

1. Hydrolysis of L-alanyl-L-aspartate (ALAASP1c), EC 3.4.11.23
   L-alanyl-L-aspartate + H2O <-> L-alanine + L-aspartate  (cytoplasm)
   Genes: LPP120_RS02610
   MetaNetX MNXR63966

2. Hydrolysis of L-alanyl-L-glutamine (ALAGLN1c), EC 3.4.11.23
   L-alanyl-L-glutamine + H2O <-> L-alanine + L-glutamine  (cytoplasm)
   Genes: LPP120_RS02610
   MetaNetX MNXR63967

3. Hydrolysis of L-alanyl-L-glutamate (ALAGLU1c), EC 3.4.11.23
   L-alanyl-L-glutamate + H2O <-> L-alanine + L-glutamate  (cytoplasm)
   Genes: LPP120_RS02610
   MetaNetX MNXR46338

4. Hydrolysis of L-alanylglycine (ALAGLY1c), EC 3.4.11.23
   L-alanylglycine + H2O <-> L-alanine + Glycine  (cytoplasm)
   Genes: LPP120_RS02610
   MetaNetX MNXR63968

5. Hydrolysis of L-alanyl-L-histidine (ALAHIS1c), EC 3.4.11.23
   L-alanyl-L-histidine + H2O <-> L-alanine + L-histidine  (cytoplasm)
   Genes: LPP120_RS02610
   MetaNetX MNXR63969

6. Hydrolysis of L-alanyl-L-leucine (ALALEU1c), EC 3.4.11.23
   L-alanyl-L-leucine + H2O <-> L-alanine + L-leucine  (cytoplasm)
   Genes: LPP120_RS02610
   MetaNetX MNXR14387

7. Hydrolysis of L-alanyl-L-threonine (ALATHR1c), EC 3.4.11.23
   L-alanyl-L-threonine + H2O <-> L-alanine + L-threonine  (cytoplasm)
   Genes: LPP120_RS02610
   MetaNetX MNXR80879

8. Hydrolysis of L-methionyl-L-alanine (METALA1c), EC 3.4.11.23
   H2O + L-methionyl-L-alanine <-> L-alanine + L-methionine  (cytoplasm)
   Genes: LPP120_RS02610
   MetaNetX MNXR80876

9. Hydrolysis of Glycyl-L-methionine (GLYMET1c), EC 3.4.11.23
   Glycyl-L-methionine + H2O <-> Glycine + L-methionine  (cytoplasm)
   Genes: LPP120_RS02610
   MetaNetX MNXR63965

10. Hydrolysis of Glycyl-L-asparagine (GLYASN1c), EC 3.4.11.23
   Glycyl-L-asparagine + H2O <-> L-asparagine + Glycine  (cytoplasm)
   Genes: LPP120_RS02610
   MetaNetX MNXR63971

11. Hydrolysis of Glycyl-L-aspartate (GLYASP1c), EC 3.4.11.23
   Glycyl-L-aspartate + H2O <-> L-aspartate + Glycine  (cytoplasm)
   Genes: LPP120_RS02610
   MetaNetX MNXR63975

12. Hydrolysis of Glycyl-L-glutamine (GLYGLN1c), EC 3.4.11.23
   Glycyl-L-glutamine + H2O <-> L-glutamine + Glycine  (cytoplasm)
   Genes: LPP120_RS02610
   MetaNetX MNXR63972

13. Hydrolysis of Glycyl-L-glutamate (GLYGLU1c), EC 3.4.11.23
   Glycyl-L-glutamate + H2O <-> L-glutamate + Glycine  (cytoplasm)
   Genes: LPP120_RS02610
   MetaNetX MNXR63973

14. Hydrolysis of Glycylleucine (GLYLEUHYDROc), EC 3.4.11.2
   Glycylleucine + H2O <-> Glycine + L-leucine  (cytoplasm)
   Genes: LPP120_RS02610
   MetaNetX MNXR100349

15. Hydrolysis of Glycylphenylalanine (GLYPHEHYc), EC 3.4.11.2
   Glycylphenylalanine + H2O <-> Glycine + L-phenylalanine  (cytoplasm)
   Genes: LPP120_RS02610
   MetaNetX MNXR100357

16. Hydrolysis of Prolylglycine (GLYPROPRO1c), EC 3.4.13.18
   Glycylproline + H2O <-> Glycine + L-proline  (cytoplasm)
   Genes: LPP120_RS02610
   MetaNetX MNXR100360

17. Hydrolysis of Glycyl-L-tyrosine (GLYTYR1c), EC 3.4.11.23
   Glycyl-L-tyrosine + H2O <-> Glycine + L-tyrosine  (cytoplasm)
   Genes: LPP120_RS02610
   MetaNetX MNXR29607

18. Gly-Cys aminopeptidase (AMPTASEGC)
   Gly-Cys + H2O -> L-cysteine + Glycine  (cytoplasm)
   Genes: LPP120_RS02610
   MetaNetX MNXR29604